Protocatechuate branch of beta-ketoadipate pathway in Klebsiella pneumoniae subsp. pneumoniae MGH 78578
Subsystem of Klebsiella_pneumoniae_MGH_78578_SEED_model (yw595/SEED), a genome-scale metabolic model of Klebsiella pneumoniae subsp. pneumoniae MGH 78578. It holds 4 reactions and 6 genes.

reaction | equation | compartment | EC | gene rule | PMID
rxn02483: 4-Carboxymuconolactone carboxy-lyase | H+ + 4-Carboxymuconolactone => CO2 + 3-oxoadipate-enol-lactone | cytosol | 4.1.1.44 | (peg.1659) or (peg.3319) | -
rxn01192: Protocatechuate:oxygen 3,4-oxidoreductase (decyclizing) | O2 + Protocatechuate => 2 H+ + 3-Carboxy-cis,cis-muconate | cytosol | 1.13.11.3 | peg.1961 and peg.1962 | -
rxn02369: 2-Carboxy-2,5-dihydro-5-oxofuran-2-acetate lyase (decyclizing) | 4-Carboxymuconolactone <=> H+ + 3-Carboxy-cis,cis-muconate | cytosol | 5.5.1.2 | peg.1548 | -
rxn00598: Succinyl-CoA:acetyl-CoA C-acyltransferase | Acetyl-CoA + Succinyl-CoA <=> CoA + 3-Oxoadipyl-CoA | cytosol | 2.3.1.16 | peg.1481 | -